Phospholipid Biosynthesis CL(17:0cycw7/17:0cycw7/14:0/16:1(9Z)) (SMP0001719, PW001704)

Organism: Escherichia coli
Category: Metabolite Pathway / Metabolic

Description
Phospholipids are membrane components in E. coli. The major phospholipids of E. coli are phosphatidylethanolamine, phosphatidylglycerol, and cardiolipin. All phospholipids contain sn-glycerol-3-phosphate esterified with fatty acids at the sn-1 and sn-2 positions. The reaction starts from a glycerone phosphate (dihydroxyacetone phosphate) produced in glycolysis. The glycerone phosphate is transformed into an sn-glycerol 3-phosphate (glycerol 3 phosphate) by NADPH-driven glycerol-3-phosphate dehydrogenase. sn-Glycerol 3-phosphate is transformed to a 1-acyl-sn-glycerol 3-phosphate (lysophosphatidic acid). This can be achieved by an sn-glycerol-3-phosphate acyltransferase that interacts either with a long-chain acyl-CoA or with an acyl-[acp]. The 1-acyl-sn-glycerol 3-phosphate is transformed into a 1,2-diacyl-sn-glycerol 3-phosphate (phosphatidic acid) through a 1-acylglycerol-3-phosphate O-acyltransferase. This compound is then converted into a CPD-diacylglycerol through a CTP phosphatidate cytididyltransferase. CPD-diacylglycerol can be transformed either into an L-1-phosphatidylserine or an L-1-phosphatidylglycerol-phosphate through a phosphatidylserine synthase or a phosphatidylglycerophosphate synthase, respectively. The L-1-phosphatidylserine transforms into L-1-phosphatidylethanolamine through a phosphatidylserine decarboxylase. On the other hand, L-1-phosphatidylglycerol-phosphate gets transformed into an L-1-phosphatidyl-glycerol through a phosphatidylglycerophosphatase. These 2 products combine to produce a cardiolipin and an ethanolamine. The L-1 phosphatidyl-glycerol can also interact with cardiolipin synthase resulting in a glycerol and a cardiolipin.

Proteins
1-acyl-sn-glycerol-3-phosphate acyltransferase (plsC, P26647); Glycerol-3-phosphate dehydrogenase [NAD(P)+] (gpsA, P0A6S7); CDP-diacylglycerol--serine O-phosphatidyltransferase (pssA, P23830); Acyl carrier protein (acpP, P0A6A8); Glycerol-3-phosphate acyltransferase (plsB, P0A7A7); CDP-diacylglycerol--glycerol-3-phosphate 3-phosphatidyltransferase (pgsA, P0ABF8); cardiolipin synthase c (clsC, P75919); Phosphatidate cytidylyltransferase (cdsA, P0ABG1)

Metabolites
CDP-DG(19:1(9Z)/18:1(9Z)); CL(17:0cycw7c/17:0cycw7c/14:0/16:1(9Z)); Coenzyme A; Cytidine monophosphate; Cytidine triphosphate; DG(19:1(9Z)/18:1(9Z)/0:0); Dihydroxyacetone phosphate; Ethanolamine; Glycerol 3-phosphate; Hydrogen Ion; L-Serine; LPA(18:1(9Z)/0:0); NADP; NADPH; Octadecenoyl-CoA (N-C18:1CoA); PE(17:0cycw7c/17:0cycw7c); PG(14:0/16:1(9Z)); PGP(18:1(9Z)/18:1(9Z)); PS(19:iso/18:1(9Z)); Pyrophosphate; Stearoyl-CoA

Reactions and transport
1. PE(17:0cycw7c/17:0cycw7c) + PG(14:0/16:1(9Z)) => Ethanolamine + CL(17:0cycw7c/17:0cycw7c/14:0/16:1(9Z)); catalyst: cardiolipin synthase c (clsC)
2. Dihydroxyacetone phosphate + Hydrogen Ion + NADPH => NADP + Glycerol 3-phosphate; catalyst: glycerol-3-phosphate dehydrogenase (aerobic) (gpsA); EC 1.1.1.94
3. Acyl carrier protein (acpP) + Glycerol 3-phosphate => Acyl carrier protein (acpP) + LPA(18:1(9Z)/0:0); catalyst: Glycerol-3-phosphate acyltransferase (plsB)
4. LPA(18:1(9Z)/0:0) + Stearoyl-CoA => Coenzyme A + DG(19:1(9Z)/18:1(9Z)/0:0); catalyst: 1-acyl-sn-glycerol-3-phosphate acyltransferase (plsC)
5. Cytidine triphosphate + Hydrogen Ion + DG(19:1(9Z)/18:1(9Z)/0:0) => CDP-DG(19:1(9Z)/18:1(9Z)) + Pyrophosphate; catalyst: Phosphatidate cytidylyltransferase (cdsA)
6. CDP-DG(19:1(9Z)/18:1(9Z)) + Glycerol 3-phosphate => Cytidine monophosphate + Hydrogen Ion + PGP(18:1(9Z)/18:1(9Z)); catalyst: CDP-diacylglycerol--glycerol-3-phosphate 3-phosphatidyltransferase (pgsA)
7. CDP-DG(19:1(9Z)/18:1(9Z)) + L-Serine => Cytidine monophosphate + Hydrogen Ion + PS(19:iso/18:1(9Z)); catalyst: CDP-diacylglycerol--serine O-phosphatidyltransferase (pssA)
8. Acyl carrier protein (acpP) + LPA(18:1(9Z)/0:0) => Acyl carrier protein (acpP) + DG(19:1(9Z)/18:1(9Z)/0:0); catalyst: 1-acyl-sn-glycerol-3-phosphate acyltransferase (plsC)
9. Octadecenoyl-CoA (N-C18:1CoA) + Glycerol 3-phosphate => Coenzyme A + LPA(18:1(9Z)/0:0); catalyst: Glycerol-3-phosphate acyltransferase (plsB)

Linked pathways
glycolysis and pyruvate dehydrogenase (SMP00807)

References
PMID 26443744, PMID 8041620, PMID 9278503, PMID 16738553, PMID 10074094, PMID 6251087, PMID 6997313, PMID 1557036, PMID 2995358, PMID 2002065, PMID 9205837, PMID 3042771, PMID 7610040, PMID 3003065, PMID 8195097, PMID 9097040, PMID 2846511, PMID 8940025